One subsystem of AGORA2 Bifidobacterium bifidum BGN4, a genome-scale metabolic model of Bifidobacterium bifidum BGN4, version 2.01: 16 reactions and 15 genes.

1. L-aspartate oxidase, EC 1.4.3.16
   L-aspartate + Water + O2 → Hydrogen peroxide + Ammonium + Oxaloacetate  (cytosol)
   Genes: 484020.6.peg.595

2. L-aspartate oxidase, EC 1.4.3.16
   L-aspartate + O2 → Hydrogen peroxide + proton + Iminoaspartate  (cytosol)
   Genes: 484020.3.581.peg

3. quinolinate synthase, EC 4.1.99.-
   Dihydroxyacetone phosphate + Iminoaspartate → 2 Water + hydrogenphosphate + quinolinate(2-)  (cytosol)
   Genes: 484020.3.580.peg

4. Nicotinate-Nucleotide Diphosphorylase (Carboxylating), EC 2.4.2.19
   2 proton + 5-Phospho-alpha-D-ribose 1-diphosphate + quinolinate(2-) → Carbon dioxide + Nicotinate D-ribonucleotide + Diphosphate  (cytosol)
   Genes: 484020.3.582.peg

5. Nicotinate-Nucleotide Adenylyltransferase, EC 2.7.7.1, 2.7.7.18
   ATP + proton + Nicotinate D-ribonucleotide → Deamino-NAD+ + Diphosphate  (cytosol)
   Genes: 484020.3.1040.peg

6. NAD synthase (nh3), EC 6.3.1.5, 6.3.5.1
   ATP + Deamino-NAD+ + Ammonium → AMP + proton + Nicotinamide adenine dinucleotide + Diphosphate  (cytosol)
   Genes: 484020.3.1156.peg

7. NAD Synthase (Glutamine-Hydrolysing), EC 6.3.5.1
   ATP + Deamino-NAD+ + L-glutamine + Water → AMP + L-glutamate + proton + Nicotinamide adenine dinucleotide + Diphosphate  (cytosol)
   Genes: 484020.6.peg.1189

8. Nicotinate-nucleotide dimethylbenzimidazole phosphoribosyltransferase, EC 2.4.2.21
   5,6-Dimethylbenzimidazole + Nicotinate D-ribonucleotide → N1-(5-Phospho-alpha-D-ribosyl)-5,6-dimethylbenzimidazole + proton + Nicotinate  (cytosol)

9. NAPRTase, EC 2.4.2.11
   proton + Nicotinate + 5-Phospho-alpha-D-ribose 1-diphosphate → Nicotinate D-ribonucleotide + Diphosphate  (cytosol)
   Genes: 484020.6.peg.336

10. Nicotinate D-Ribonucleotide Phosphohydrolase, EC 3.1.3.-, 3.1.3.5
   Water + Nicotinate D-ribonucleotide → Nicotinate D-ribonucleoside + hydrogenphosphate  (cytosol)
   Genes: 484020.6.peg.1507

11. L-aspartate oxidase, EC 1.4.3.16
   L-aspartate + FMN → Reduced FMN + proton + Iminoaspartate  (cytosol)
   Genes: 484020.6.peg.581

12. NAD Kinase, EC 2.7.1.23
   ATP + Nicotinamide adenine dinucleotide → ADP + proton + Nicotinamide adenine dinucleotide phosphate  (cytosol)
   Genes: 484020.6.peg.1082

13. NAD kinase (dTTP), EC 2.7.1.23
   dTTP + Nicotinamide adenine dinucleotide → dTDP + proton + Nicotinamide adenine dinucleotide phosphate  (cytosol)
   Genes: 484020.6.peg.1082

14. nicotinamidase, EC 3.5.1.19
   Water + Nicotinamide → Nicotinate + Ammonium  (cytosol)
   Genes: 484020.6.peg.801

15. NAD(P) transhydrogenase (B-specific), EC 1.6.1.1
   Nicotinamide adenine dinucleotide + Nicotinamide adenine dinucleotide phosphate - reduced ⇌ Nicotinamide adenine dinucleotide - reduced + Nicotinamide adenine dinucleotide phosphate  (cytosol)
   Genes: (484020.6.peg.844 or 484020.6.peg.843) or 484020.6.peg.845

16. NAD(P) transhydrogenase, EC 1.6.1.1
   2 proton [extracellular space] + Nicotinamide adenine dinucleotide - reduced [cytosol] + Nicotinamide adenine dinucleotide phosphate [cytosol] → 2 proton [cytosol] + Nicotinamide adenine dinucleotide [cytosol] + Nicotinamide adenine dinucleotide phosphate - reduced [cytosol]
   Genes: 484020.6.peg.845 and (484020.6.peg.844 or 484020.6.peg.843)

Genes: 484020.6.peg.595, 484020.3.581.peg, 484020.6.peg.581, 484020.6.peg.1082, 484020.3.1156.peg, 484020.6.peg.1189, 484020.6.peg.336, 484020.6.peg.801, 484020.3.1040.peg, 484020.3.582.peg, 484020.6.peg.1507, 484020.3.580.peg, 484020.6.peg.844, 484020.6.peg.843, 484020.6.peg.845

Subsystem: NAD metabolism